Organism: Rattus norvegicus
Category: Metabolic
Propagated by homology from PW020179

Description
A triglyceride (TG, triacylglycerol, TAG, or triacylglyceride) is an ester derived from glycerol and three fatty acids. Triglycerides are the main constituents of body fat in humans and other animals, as well as vegetable fat. They are also present in the blood to enable the bidirectional transference of adipose fat and blood glucose from the liver, and are a major component of human skin oils (Wikipedia). De novo biosynthesis of triglycerides is also known as the phosphatidic acid pathway, and it is mainly associated with the liver and adipose tissue. All membrane-localized enzymes are coloured dark green in the image. First, dihydroxyacetone phosphate (or glycerone phosphate) from glycolysis is used by the cytosolic enzyme glycerol-3-phosphate dehydrogenase [NAD(+)] to synthesize sn-glycerol 3-phosphate. Second, the mitochondrial outer membrane enzyme glycerol-3-phosphate acyltransferase esterifies an acyl-group to the sn-1 position of sn-glycerol 3-phosphate to form 1-acyl-sn-glycerol 3-phosphate (lysophosphatidic acid or LPA). The next three steps are localized to the endoplasmic reticulum membrane. The enzyme 1-acyl-sn-glycerol-3-phosphate acyltransferase converts LPA into phosphatidic acid (1,2-diacyl-sn-glycerol 3-phosphate) by esterifying an acyl-group to the sn-2 position of the glycerol backbone. Next, magnesium-dependent phosphatidate phosphatase catalyzes the conversion of phosphatidic acid into diacylglycerol. Last, the enzyme diacylglycerol O-acyltransferase synthesizes triacylglycerol from diacylglycerol and a fatty acyl-CoA.

Reactions and transport
1. NADH + Dihydroxyacetone phosphate + Hydrogen Ion => NAD + Glycerol 3-phosphate; catalyst: Glycerol-3-phosphate dehydrogenase [NAD(+)], cytoplasmic (Gpd1l)
2. Eicosanoyl-CoA + Glycerol 3-phosphate => Coenzyme A + LPA(20:0/0:0); catalyst: Glycerol-3-phosphate acyltransferase 2, mitochondrial (Gpat2)
3. Transport: LPA(20:0/0:0) [Mitochondrial Outer Membrane] => LPA(20:0/0:0) [Endoplasmic Reticulum Membrane]
4. LPA(20:0/0:0) + Adrenoyl-CoA => Coenzyme A + PA(20:0/22:4(7Z,10Z,13Z,16Z)); catalyst: 1-acylglycerol-3-phosphate O-acyltransferase 1
5. Water + PA(20:0/22:4(7Z,10Z,13Z,16Z)) => DG(20:0/22:4(7Z,10Z,13Z,16Z)/0:0) + Phosphate; catalyst: Lipin 2
6. Nervonoyl-CoA + DG(20:0/22:4(7Z,10Z,13Z,16Z)/0:0) => Coenzyme A + TG(20:0/22:4(7Z,10Z,13Z,16Z)/24:1(15Z)); catalyst: Diacylglycerol O-acyltransferase (Dgat1)

Linked pathways
Glycolysis via Dihydroxyacetone phosphate

Proteins
Glycerol-3-phosphate dehydrogenase [NAD(+)] (Gpd1l, D3ZAP9); Glycerol-3-phosphate acyltransferase 2, mitochondrial (Gpat2, D3ZI76); 1-acylglycerol-3-phosphate O-acyltransferase 1; Lipin 2; Diacylglycerol O-acyltransferase 1 (Dgat1, Q9ERM3)

Metabolites
Adrenoyl-CoA; Coenzyme A; DG(20:0/22:4(7Z,10Z,13Z,16Z)/0:0); Dihydroxyacetone phosphate; Eicosanoyl-CoA; Glycerol 3-phosphate; Hydrogen Ion; LPA(20:0/0:0); NAD; NADH; Nervonoyl-CoA; PA(20:0/22:4(7Z,10Z,13Z,16Z)); Phosphate; TG(20:0/22:4(7Z,10Z,13Z,16Z)/24:1(15Z)); Water

Pathway: De Novo Triacylglycerol Biosynthesis TG(20:0/22:4(7Z,10Z,13Z,16Z)/24:1(15Z)) (SMP0091593, PW092614)